# Biosynthesis of amino acids - Streptomyces sp. FR-008
KEGG pathway stfr01230
Organism: Streptomyces sp. FR-008 (Prokaryotes > Bacteria > Actinomycetota > Streptomyces)
Genes are placed on KEGG's reference pathway by orthology. The organism may not use every step.
Only part of this genome's gene assignments is listed here.
Class: Pathway map

[Serine biosynthesis, glycerate-3P => serine (module M00020, complete in this genome)]
Step 1: 3-Phospho-D-glycerate <=> 3-Phosphonooxypyruvate. 3-Phospho-D-glycerate + NAD+ <=> 3-Phosphonooxypyruvate + NADH + H+ (R01513, EC 1.1.1.95). Catalysed by D-3-phosphoglycerate dehydrogenase / 2-oxoglutarate reductase: SFR_1759.
Step 2: 3-Phosphonooxypyruvate <=> O-Phospho-L-serine. O-Phospho-L-serine + 2-Oxoglutarate <=> 3-Phosphonooxypyruvate + L-Glutamate (R04173, EC 2.6.1.52). Catalysed by phosphoserine aminotransferase: SFR_2848.
Step 3: O-Phospho-L-serine => L-Serine. O-Phospho-L-serine + H2O <=> L-Serine + Orthophosphate (R00582, EC 3.1.3.3). Catalysed by phosphoserine phosphatase: SFR_5867.

[Arginine biosynthesis, ornithine => arginine (module M00844, complete in this genome)]
Step 1: Carbamoyl phosphate + L-Ornithine => L-Citrulline. Carbamoyl phosphate + L-Ornithine <=> Orthophosphate + L-Citrulline (R01398, EC 2.1.3.3). Catalysed by ornithine carbamoyltransferase: arcB (SFR_1134).
Step 2: L-Citrulline + L-Aspartate => N-(L-Arginino)succinate. ATP + L-Citrulline + L-Aspartate <=> AMP + Diphosphate + N-(L-Arginino)succinate (R01954, EC 6.3.4.5). Catalysed by argininosuccinate synthase: SFR_2001.
Step 3: N-(L-Arginino)succinate => L-Arginine + Fumarate. N-(L-Arginino)succinate <=> Fumarate + L-Arginine (R01086, EC 4.3.2.1). Catalysed by argininosuccinate lyase: SFR_6148.

[Lysine biosynthesis, succinyl-DAP pathway, aspartate => lysine (module M00016, partly present)]
Step 1: L-Aspartate => 4-Phospho-L-aspartate. ATP + L-Aspartate <=> ADP + 4-Phospho-L-aspartate (R00480, EC 2.7.2.4). Catalysed by aspartate kinase: SFR_3347.
Step 2: 4-Phospho-L-aspartate => L-Aspartate 4-semialdehyde. Reaction R02291.
Step 3: L-Aspartate 4-semialdehyde => (2S,4S)-4-Hydroxy-2,3,4,5-tetrahydrodipicolinate. Reaction R10147.
Step 4: (2S,4S)-4-Hydroxy-2,3,4,5-tetrahydrodipicolinate => 2,3,4,5-Tetrahydrodipicolinate. 2,3,4,5-Tetrahydrodipicolinate + NAD+ + H2O <=> (2S,4S)-4-Hydroxy-2,3,4,5-tetrahydrodipicolinate + NADH + H+ (R04198, EC 1.17.1.8). Catalysed by 4-hydroxy-tetrahydrodipicolinate reductase: dapB (SFR_1488). Alternatively: 2,3,4,5-Tetrahydrodipicolinate + NADP+ + H2O <=> (2S,4S)-4-Hydroxy-2,3,4,5-tetrahydrodipicolinate + NADPH + H+ (R04199, EC 1.17.1.8). Catalysed by 4-hydroxy-tetrahydrodipicolinate reductase: dapB.
Step 5: 2,3,4,5-Tetrahydrodipicolinate => N-Succinyl-2-L-amino-6-oxoheptanedioate. Succinyl-CoA + 2,3,4,5-Tetrahydrodipicolinate + H2O <=> CoA + N-Succinyl-2-L-amino-6-oxoheptanedioate (R04365, EC 2.3.1.117). Catalysed by 2,3,4,5-tetrahydropyridine-2,6-dicarboxylate N-succinyltransferase: SFR_5786.
Step 6: N-Succinyl-2-L-amino-6-oxoheptanedioate => N-Succinyl-LL-2,6-diaminoheptanedioate. N-Succinyl-LL-2,6-diaminoheptanedioate + 2-Oxoglutarate <=> N-Succinyl-2-L-amino-6-oxoheptanedioate + L-Glutamate (R04475, EC 2.6.1.17). Catalysed by acetylornithine/N-succinyldiaminopimelate aminotransferase: argD (SFR_6141).
Step 7: N-Succinyl-LL-2,6-diaminoheptanedioate => LL-2,6-Diaminoheptanedioate. N-Succinyl-LL-2,6-diaminoheptanedioate + H2O <=> Succinate + LL-2,6-Diaminoheptanedioate (R02734, EC 3.5.1.18). Catalysed by succinyl-diaminopimelate desuccinylase: dapE (SFR_2176).
Step 8: LL-2,6-Diaminoheptanedioate <=> meso-2,6-Diaminoheptanedioate (R02735, EC 5.1.1.7). Catalysed by diaminopimelate epimerase: SFR_1427.
Step 9: meso-2,6-Diaminoheptanedioate => L-Lysine. Reaction R00451.

[Arginine biosynthesis, glutamate => acetylcitrulline => arginine (module M00845, partly present)]
Step 1: L-Glutamate => N-Acetyl-L-glutamate. Reaction R00259.
Step 2: N-Acetyl-L-glutamate => N-Acetyl-L-glutamate 5-phosphate. ATP + N-Acetyl-L-glutamate <=> ADP + N-Acetyl-L-glutamate 5-phosphate (R02649, EC 2.7.2.8). Catalysed by acetylglutamate kinase: argB (SFR_6140).
Step 3: N-Acetyl-L-glutamate 5-phosphate => N-Acetyl-L-glutamate 5-semialdehyde. N-Acetyl-L-glutamate 5-semialdehyde + Orthophosphate + NADP+ <=> N-Acetyl-L-glutamate 5-phosphate + NADPH + H+ (R03443, EC 1.2.1.38). Catalysed by N-acetyl-gamma-glutamyl-phosphate reductase: argC (SFR_6137).
Step 4: N-Acetyl-L-glutamate 5-semialdehyde => N-Acetylornithine. N-Acetylornithine + 2-Oxoglutarate <=> N-Acetyl-L-glutamate 5-semialdehyde + L-Glutamate (R02283, EC 2.6.1.11). Catalysed by acetylornithine/N-succinyldiaminopimelate aminotransferase: argD.
Step 5: N-Acetylornithine + Carbamoyl phosphate => N-Acetyl-L-citrulline. Reaction R07245.
Step 6: N-Acetyl-L-citrulline => L-Citrulline. Reaction R09107.
Step 7: L-Citrulline + L-Aspartate => N-(L-Arginino)succinate. Reaction R01954 (SFR_2001), as in step 2 of module M00844.
Step 8: N-(L-Arginino)succinate => L-Arginine + Fumarate. Reaction R01086 (SFR_6148), as in step 3 of module M00844.

[Glycolysis, core module involving three-carbon compounds (module M00002, partly present)]
Step 1: Glycerone phosphate <=> D-Glyceraldehyde 3-phosphate. D-Glyceraldehyde 3-phosphate <=> Glycerone phosphate (R01015, EC 5.3.1.1). Catalysed by triosephosphate isomerase (TIM): tpiA (SFR_5761).
Step 2: D-Glyceraldehyde 3-phosphate <=> 3-Phospho-D-glyceroyl phosphate. Reaction R01061 or R01063.
Step 3: 3-Phospho-D-glyceroyl phosphate <=> 3-Phospho-D-glycerate. ATP + 3-Phospho-D-glycerate <=> ADP + 3-Phospho-D-glyceroyl phosphate (R01512, EC 2.7.2.3). Catalysed by phosphoglycerate kinase: pgk (SFR_5760).
Step 4: 3-Phospho-D-glycerate <=> 2-Phospho-D-glycerate. 2-Phospho-D-glycerate <=> 3-Phospho-D-glycerate (R01518, EC 5.4.2.11). Catalysed by 2,3-bisphosphoglycerate-dependent phosphoglycerate mutase: gpmA (SFR_4015).
Step 5: 2-Phospho-D-glycerate <=> Phosphoenolpyruvate. Reaction R00658.
Step 6: Phosphoenolpyruvate => Pyruvate. ATP + Pyruvate <=> ADP + Phosphoenolpyruvate (R00200, EC 2.7.1.40). Catalysed by pyruvate kinase: pyk2 (SFR_1890), pyk1 (SFR_5702).

[Proline biosynthesis, glutamate => proline (module M00015, partly present)]
Step 1: L-Glutamate => L-Glutamyl 5-phosphate. ATP + L-Glutamate <=> ADP + L-Glutamyl 5-phosphate (R00239, EC 2.7.2.11). Catalysed by glutamate 5-kinase: SFR_5107.
Step 2: L-Glutamyl 5-phosphate => L-Glutamate 5-semialdehyde. L-Glutamate 5-semialdehyde + Orthophosphate + NADP+ <=> L-Glutamyl 5-phosphate + NADPH + H+ (R03313, EC 1.2.1.41). Catalysed by glutamate-5-semialdehyde dehydrogenase: proA (SFR_5109).
Step 3: L-Glutamate 5-semialdehyde => (S)-1-Pyrroline-5-carboxylate. L-Glutamate 5-semialdehyde <=> (S)-1-Pyrroline-5-carboxylate + H2O (R03314). Non-enzymatic.
Step 4: (S)-1-Pyrroline-5-carboxylate => L-Proline. Reaction R01251.

[Further reactions]
  Pyruvate => (S)-2-Acetolactate. (S)-2-Acetolactate + CO2 <=> 2 Pyruvate (R00226, EC 2.2.1.6). Catalysed by acetolactate synthase I/III small subunit: ilvN (SFR_1761).
  2-Oxobutanoate => (S)-2-Aceto-2-hydroxybutanoate. Pyruvate + 2-Oxobutanoate <=> (S)-2-Aceto-2-hydroxybutanoate + CO2 (R08648, EC 2.2.1.6). Catalysed by acetolactate synthase I/III small subunit: ilvN.
  O-Succinyl-L-homoserine => L-Cystathionine. O-Succinyl-L-homoserine + L-Cysteine <=> L-Cystathionine + Succinate (R03260, EC 2.5.1.48). Catalysed by cystathionine gamma-synthase: metB (SFR_4746).
  L-Homoserine => O-Phospho-L-homoserine. ATP + L-Homoserine <=> ADP + O-Phospho-L-homoserine (R01771, EC 2.7.1.39). Catalysed by homoserine kinase: SFR_1964.
  L-Homocysteine => L-Methionine. 5-Methyltetrahydropteroyltri-L-glutamate + L-Homocysteine <=> Tetrahydropteroyltri-L-glutamate + L-Methionine (R04405, EC 2.1.1.14). Catalysed by 5-methyltetrahydropteroyltriglutamate--homocysteine methyltransferase: SFR_1205.
  Phosphoenolpyruvate + D-Erythrose 4-phosphate => 2-Dehydro-3-deoxy-D-arabino-heptonate 7-phosphate. Phosphoenolpyruvate + D-Erythrose 4-phosphate + H2O <=> 2-Dehydro-3-deoxy-D-arabino-heptonate 7-phosphate + Orthophosphate (R01826, EC 2.5.1.54). Catalysed by 3-deoxy-7-phosphoheptulonate synthase: SFR_5589.
  2-Dehydro-3-deoxy-D-arabino-heptonate 7-phosphate => 3-Dehydroquinate. 2-Dehydro-3-deoxy-D-arabino-heptonate 7-phosphate <=> 3-Dehydroquinate + Orthophosphate (R03083, EC 4.2.3.4). Catalysed by 3-dehydroquinate synthase: aroB (SFR_6231).
  L-Methionine => S-Adenosyl-L-methionine. Orthophosphate + Diphosphate + S-Adenosyl-L-methionine <=> ATP + L-Methionine + H2O (R00177, EC 2.5.1.6). Catalysed by S-adenosylmethionine synthetase: SFR_6251.
  Chorismate => Anthranilate. Chorismate + Ammonia <=> Anthranilate + Pyruvate + H2O (R00985, EC 4.1.3.27). Catalysed by anthranilate synthase component I: SFR_5665.
  Chorismate => Anthranilate. Chorismate + L-Glutamine <=> Anthranilate + Pyruvate + L-Glutamate (R00986, EC 4.1.3.27). Catalysed by anthranilate synthase component I: SFR_5665.
  (R)-2-Methylmalate => 2-Methylmaleate. (R)-2-Methylmalate <=> 2-Methylmaleate + H2O (R03896, EC 4.2.1.35). Catalysed by 3-isopropylmalate/(R)-2-methylmalate dehydratase small subunit: leuD (SFR_1692).
  2-Methylmaleate => D-erythro-3-Methylmalate. 2-Methylmaleate + H2O <=> D-erythro-3-Methylmalate (R03898, EC 4.2.1.35). Catalysed by 3-isopropylmalate/(R)-2-methylmalate dehydratase small subunit: leuD.
  D-erythro-3-Methylmalate => 2-Oxobutanoate. 2-Oxobutanoate + CO2 + NADH + H+ <=> D-erythro-3-Methylmalate + NAD+ (R00994, EC 1.1.1.85). Catalysed by 3-isopropylmalate dehydrogenase: SFR_1744.
  Phenylpyruvate => L-Phenylalanine. L-Phenylalanine + 2-Oxoglutarate <=> Phenylpyruvate + L-Glutamate (R00694, EC 2.6.1.1). Catalysed by aspartate aminotransferase: aspB (SFR_4357).
  3-(4-Hydroxyphenyl)pyruvate => L-Tyrosine. L-Tyrosine + 2-Oxoglutarate <=> 3-(4-Hydroxyphenyl)pyruvate + L-Glutamate (R00734, EC 2.6.1.1). Catalysed by aspartate aminotransferase: aspB.
  Isocitrate => 2-Oxoglutarate. Isocitrate + NADP+ <=> 2-Oxoglutarate + CO2 + NADPH + H+ (R00267, EC 1.1.1.42). Catalysed by isocitrate dehydrogenase: SFR_6121.
  O-Acetyl-L-serine + Hydrogen sulfide => L-Cysteine. O-Acetyl-L-serine + Hydrogen sulfide <=> L-Cysteine + Acetate (R00897, EC 2.5.1.47). Catalysed by cysteine synthase: SFR_0343.
  L-Serine + L-Homocysteine => L-Cystathionine. L-Serine + L-Homocysteine <=> L-Cystathionine + H2O (R01290, EC 4.2.1.22). Catalysed by cystathionine beta-synthase: SFR_2531.
  D-Ribose 5-phosphate => 5-Phospho-alpha-D-ribose 1-diphosphate. ATP + D-Ribose 5-phosphate <=> AMP + 5-Phospho-alpha-D-ribose 1-diphosphate (R01049, EC 2.7.6.1). Catalysed by ribose-phosphate pyrophosphokinase: SFR_2615.
  1-(5-Phospho-D-ribosyl)-ATP => Phosphoribosyl-AMP. 1-(5-Phospho-D-ribosyl)-ATP + H2O <=> Phosphoribosyl-AMP + Diphosphate (R04035, EC 3.6.1.31). Catalysed by phosphoribosyl-ATP pyrophosphohydrolase: hisE (SFR_6289).
  L-Histidinol phosphate => L-Histidinol. L-Histidinol phosphate + H2O <=> L-Histidinol + Orthophosphate (R03013, EC 3.1.3.15). Catalysed by histidinol-phosphatase: SFR_2084.
  alpha-Isopropylmalate => (2R,3S)-3-Isopropylmalate. (2R,3S)-3-Isopropylmalate <=> alpha-Isopropylmalate (R10170, EC 4.2.1.33). Catalysed by 3-isopropylmalate/(R)-2-methylmalate dehydratase small subunit: leuD.
  (2R,3S)-3-Isopropylmalate => 4-Methyl-2-oxopentanoate. (2R,3S)-3-Isopropylmalate + NAD+ <=> 4-Methyl-2-oxopentanoate + CO2 + NADH + H+ (R10052, EC 1.1.1.85). Catalysed by 3-isopropylmalate dehydrogenase: SFR_1744.
  L-Aspartate <=> Oxaloacetate. L-Aspartate + 2-Oxoglutarate <=> Oxaloacetate + L-Glutamate (R00355, EC 2.6.1.1). Catalysed by aspartate aminotransferase: aspB.
  L-Glutamine => L-Glutamate. 2 L-Glutamate + NADP+ <=> L-Glutamine + 2-Oxoglutarate + NADPH + H+ (R00114, EC 1.4.1.13). Catalysed by glutamate synthase (NADPH) large chain: SFR_5682.
  L-Threonine <=> Glycine. L-Threonine <=> Glycine + Acetaldehyde (R00751, EC 4.1.2.48). Catalysed by threonine aldolase: SFR_0368.
  2-Oxoglutarate <=> L-Glutamate. L-Alanine + 2-Oxoglutarate <=> Pyruvate + L-Glutamate (R00258, EC 2.6.1.2). Catalysed by alanine-synthesizing transaminase: SFR_4777.
  O-Phospho-L-serine => L-Cysteine. O-Phospho-L-serine + Hydrogen sulfide <=> L-Cysteine + Orthophosphate (R07274, EC 2.5.1.47). Catalysed by cysteine synthase: SFR_0343.
  L-Histidinol => L-Histidine. L-Histidinol + 2 NAD+ + H2O <=> L-Histidine + 2 NADH + 2 H+ (R01158, EC 1.1.1.23). Catalysed by histidinol dehydrogenase: hisD (SFR_5652).

[Modules complete in this genome]
  Serine biosynthesis, glycerate-3P => serine (M00020)
  Histidine biosynthesis, PRPP => histidine (M00026)
  Citrate cycle, first carbon oxidation, oxaloacetate => 2-oxoglutarate (M00010)
  PRPP biosynthesis, ribose-5P => PRPP (M00005)
  Isoleucine biosynthesis, threonine => 2-oxobutanoate => isoleucine (M00570)
  Arginine biosynthesis, ornithine => arginine (M00844)
